One subsystem of AGORA2 Salmonella enterica subsp enterica serovar Newport str CVM 19447, a genome-scale metabolic model of Salmonella enterica subsp enterica serovar Newport str CVM 19447, version 2.01: 34 reactions and 39 genes.

- 2 isobutyryl-CoA(4-) + O2 -> 2 2-Methylprop-2-enoyl-CoA + 2 H2O in the cytosol. acyl-CoA dehydrogenase (Isobutiryl-CoA) (EC 1.3.8.1), encoded by SEEN447_RS43805. MetaNetX MNXR428.
- FAD + isobutyryl-CoA(4-) <-> 2-Methylprop-2-enoyl-CoA + FADH2 in the cytosol. 2-Methylpropanoyl-coa[c]:(acceptor) 2,3-oxidoreductase (EC 1.3.8.1, 1.3.8.7, 1.3.99.12), encoded by SEEN447_RS41290. MetaNetX MNXR81485.
- L-leucine <-> (3R)-beta-Leucine in the cytosol. (2S)-alpha-Leucine 2,3-aminomutase, encoded by WP_000367601.1 or SEEN447_RS27060.
- (R)-2,3-Dihydroxy-3-methylbutanoate -> 3-methyl-2-oxobutanoate + H2O in the cytosol. dihydroxy-acid dehydratase (2,3-dihydroxy-3-methylbutanoate) (EC 4.2.1.9), encoded by 796737.3.4239.peg or 796737.3.4525.peg. MetaNetX MNXR68691.
- 3-Carboxy-3-hydroxy-4-methylpentanoate + CoA + H+ <-> 3-methyl-2-oxobutanoate + Acetyl-CoA + H2O in the cytosol. 3-methyl-2-oxobutanoate synthase (EC 2.3.3.13, 4.1.3.12), encoded by 796737.3.598.peg. MetaNetX MNXR3135.
- 2-Oxoglutarate + L-valine <-> 3-methyl-2-oxobutanoate + L-glutamate in the cytosol. Valine Transaminase (EC 2.6.1.42, 2.6.1.6), encoded by 796737.3.4524_18.peg. KEGG R01214; MetaNetX MNXR96230.
- Pyruvate + L-valine <-> 3-methyl-2-oxobutanoate + L-alanine in the cytosol. Valine-pyruvate aminotransferase, reversible (EC 2.6.1.66), encoded by 796737.3.4099.peg. MetaNetX MNXR5342.
- 2-Oxoglutarate + L-isoleucine <-> 3-methyl-2-oxopentanoate + L-glutamate in the cytosol. Isoleucine Transaminase (EC 2.6.1.42), encoded by 796737.3.4524_18.peg. Rhea 24804; KEGG R02199; MetaNetX MNXR96228.
- 3-methyl-2-oxopentanoate + CoA + NAD+ -> 2-methylbutanoyl-CoA(4-) + CO2 + NADH in the cytosol. 2-oxoisovalerate dehydrogenase (acylating; 3-methyl-2-oxopentanoate) (EC 1.2.1.25), no gene assigned. MetaNetX MNXR79602.
- 2-methylbutanoyl-CoA(4-) + FAD <-> 2-methylcrotonoyl-CoA(4-) + FADH2 in the cytosol. (S)-2-methylbutanoyl-coa[c]:acceptor 2,3-oxidoreductase (EC 1.3.8.1, 1.3.8.7, 1.3.99.12), encoded by SEEN447_RS41290. MetaNetX MNXR81481.
- 2 2-methylbutanoyl-CoA(4-) + O2 -> 2 2-methylcrotonoyl-CoA(4-) + 2 H2O in the cytosol. (S)-2-methylbutanoyl-CoA:oxygen 2,3-oxidoreductase (EC 1.3.8.1), encoded by SEEN447_RS43805. MetaNetX MNXR79601.
- 2-Oxoglutarate + L-leucine <-> 4-methyl-2-oxopentanoate + L-glutamate in the cytosol. Leucine Transaminase (EC 2.6.1.42, 2.6.1.6, 2.6.1.67), encoded by 796737.3.4524_18.peg. Rhea 18324; KEGG R01090; MetaNetX MNXR96229.
- 4-methyl-2-oxopentanoate + CoA + NAD+ <-> CO2 + Isovaleryl-CoA + NADH in the cytosol. 2-oxoisovalerate dehydrogenase (acylating; 4-methyl-2-oxopentaoate) (EC 1.2.1.25), no gene assigned. MetaNetX MNXR3955.
- 3-hydroxy-2-methylpropanoate + NAD+ -> 2-methyl-3-oxopropanoate + H+ + NADH in the cytosol. 3 hydroxyisobutyrate dehydrogenase (EC 1.1.1.31), encoded by SEEN447_RS26670. MetaNetX MNXR2960.
- D-erythro-3-Methylmalate + NAD+ -> 2-Oxobutanoate + CO2 + NADH in the cytosol. (2R,3S)-3-methylmalate:NAD+ oxidoreductase, encoded by 796737.3.597.peg.
- 2-Oxobutanoate + Hydroxy ethyl Thiamin diphosphate <-> (S)-2-Aceto-2-hydroxybutanoate + Thiamine diphosphate in the cytosol. (S)-2-Aceto-2-hydroxybutanoate pyruvate-lyase (carboxylating) (EC 2.2.1.6), encoded by 796737.3.1982_6.peg or 796737.3.1983_7.peg or 796737.3.4522_6.peg or 796737.3.4523_7.peg or 796737.3.601_6.peg or 796737.3.602_7.peg. MetaNetX MNXR79679.
- (S)-2-Aceto-2-hydroxybutanoate <-> (R)-3-Hydroxy-3-methyl-2-oxopentanoate in the cytosol. (S)-2-Aceto-2-hydroxybutanoate isomerase (EC 1.1.1.86, 5.4.99.3), encoded by (SEEN447_RS44690 or WP_000024942.1) or (SEEN447_RS44690 or WP_000024942.1). MetaNetX MNXR76597.
- (R)-2,3-Dihydroxy-3-methylpentanoate + NADP+ <-> (R)-3-Hydroxy-3-methyl-2-oxopentanoate + H+ + NADPH in the cytosol. (R)-2,3-Dihydroxy-3-methylpentanoate:NADP+ oxidoreductase (EC 1.1.1.86), encoded by (SEEN447_RS44690 or WP_000024942.1) or (SEEN447_RS44690 or WP_000024942.1). MetaNetX MNXR83171.
- (S)-2-Aceto-2-hydroxybutanoate + H+ + NADPH <-> (R)-2,3-Dihydroxy-3-methylpentanoate + NADP+ in the cytosol. ketol-acid reductoisomerase (2-Acetolactate) (EC 1.1.1.86), encoded by 796737.3.4530.peg.
- (R)-2,3-Dihydroxy-3-methylpentanoate -> 3-methyl-2-oxopentanoate + H2O in the cytosol. Dihydroxy-acid dehydratase (2,3-dihydroxy-3-methylpentanoate) (EC 4.2.1.9), encoded by 796737.3.4239.peg or 796737.3.4525.peg. MetaNetX MNXR79704.
- H+ + Pyruvate + Thiamine diphosphate -> CO2 + Hydroxy ethyl Thiamin diphosphate in the cytosol. pyruvatethiamin diphosphate acetaldehydetransferase (EC 2.2.1.6), encoded by SEEN447_RS26580 or ((SEEN447_RS44655 or SEEN447_RS26250 or SEEN447_RS32810 or WP_001563086.1) and (SEEN447_RS44650 or SEEN447_RS32805 or SEEN447_RS26245)) or SEEN447_RS26430 or WP_000168439.1 or SEEN447_RS26580. MetaNetX MNXR73600.
- (S)-2-Acetolactate + Thiamine diphosphate <-> Hydroxy ethyl Thiamin diphosphate + Pyruvate in the cytosol. 2-Acetolactate pyruvate-lyase (carboxylating) (EC 2.2.1.6), encoded by 796737.3.1982_6.peg or 796737.3.1983_7.peg or 796737.3.4522_6.peg or 796737.3.4523_7.peg or 796737.3.601_6.peg or 796737.3.602_7.peg. MetaNetX MNXR70454.
- H+ + 2 Pyruvate -> (S)-2-Acetolactate + CO2 in the cytosol. acetolactate synthase (EC 2.2.1.6), encoded by WP_000168439.1. MetaNetX MNXR68259.
- (S)-2-Acetolactate <-> 2-Oxo-3-hydroxyisovalerate in the cytosol. (S)-2-Acetolactate isomerase (EC 5.4.99.3, 1.1.1.86), encoded by 796737.3.4530.peg. MetaNetX MNXR74397.
- (R)-2,3-Dihydroxy-3-methylbutanoate + NADP+ <-> 2-Oxo-3-hydroxyisovalerate + H+ + NADPH in the cytosol. ketol-acid reductoisomerase (2,3-dihydroxy-3-methylbutanoate) (EC 1.1.1.86), encoded by 796737.3.4530.peg. MetaNetX MNXR74267.
- (R)-2,3-Dihydroxy-3-methylbutanoate + NADP+ <-> (S)-2-Acetolactate + H+ + NADPH in the cytosol. ketol-acid reductoisomerase (2,3-dihydroxy-3-methylbutanoate) (EC 1.1.1.86), encoded by 796737.3.4530.peg. MetaNetX MNXR69294.
- S-Acetyldihydrolipoamide + Thiamine diphosphate -> Hydroxy ethyl Thiamin diphosphate + lipoamide in the cytosol. Lipoamide synthase (EC 1.2.4.1), encoded by SEEN447_RS26430. MetaNetX MNXR79609.
- 3-Carboxy-2-hydroxy-4-methylpentanoate + NAD+ <-> 3-Carboxy-4-methyl-2-oxopentanoate + H+ + NADH in the cytosol. 3-isopropylmalate dehydrogenase (EC 1.1.1.85), encoded by 796737.3.597.peg. MetaNetX MNXR3132.
- 3-Carboxy-4-methyl-2-oxopentanoate + H+ -> 4-methyl-2-oxopentanoate + CO2 in the cytosol. 2-Oxo-4-methyl-3-carboxypentanoate decarboxylation (EC 1.1.1.85), no gene assigned. MetaNetX MNXR3962.
- 3-Carboxy-2-hydroxy-4-methylpentanoate <-> 2-Isopropylmaleate + H2O in the cytosol. 3-isopropylmalate dehydratase (EC 4.2.1.33), encoded by 796737.3.4362_15.peg or 796737.3.4363_16.peg or 796737.3.595_16.peg or 796737.3.596_15.peg. MetaNetX MNXR3134.
- 2-Isopropylmaleate + H2O <-> 3-Carboxy-3-hydroxy-4-methylpentanoate in the cytosol. 2-isopropylmalate hydratase (EC 4.2.1.33), encoded by 796737.3.4362_15.peg or 796737.3.4363_16.peg or 796737.3.595_16.peg or 796737.3.596_15.peg. MetaNetX MNXR3133.
- 2-methylacetoacetyl-CoA(4-) + CoA -> Acetyl-CoA + Propanoyl-CoA in the cytosol. 2-Methylacetyl-CoA thiolase (EC 2.3.1.16), encoded by SEEN447_RS26665 or WP_000438778.1 or WP_001248130.1 or SEEN447_RS45030. MetaNetX MNXR342.
- L-erythro-3-Methylmalyl-CoA <-> H2O + H+ + Mesaconyl-CoA in the cytosol. (2R,3S)-2-methylmalyl-CoA hydro-lyase (2-methylfumaryl-CoA-forming), encoded by SEEN447_RS26670.
- CoA + NAD+ + Propanal -> H+ + NADH + Propanoyl-CoA in the cytosol. methylmalonate-semialdehyde dehydrogenase (propanol) (EC 1.2.1.27), encoded by SEEN447_RS34910. MetaNetX MNXR3606.

Genes: SEEN447_RS44690, WP_000024942.1, SEEN447_RS41290, 796737.3.598.peg, 796737.3.1982_6.peg, 796737.3.1983_7.peg, 796737.3.4522_6.peg, 796737.3.4523_7.peg, 796737.3.601_6.peg, 796737.3.602_7.peg, WP_000168439.1, SEEN447_RS26580, SEEN447_RS44655, SEEN447_RS26250, SEEN447_RS32810, WP_001563086.1, SEEN447_RS44650, SEEN447_RS32805, SEEN447_RS26245, SEEN447_RS26430, SEEN447_RS43805, 796737.3.4530.peg, WP_000367601.1, SEEN447_RS27060, 796737.3.4239.peg, 796737.3.4525.peg, SEEN447_RS26670, 796737.3.4524_18.peg, 796737.3.597.peg, 796737.3.4362_15.peg, 796737.3.4363_16.peg, 796737.3.595_16.peg, 796737.3.596_15.peg, SEEN447_RS26665, WP_000438778.1, WP_001248130.1, SEEN447_RS45030, SEEN447_RS34910, 796737.3.4099.peg

Subsystem: Valine, leucine, and isoleucine metabolism